One subsystem of FSW8-bin-2 (celawson87/reverseEcology), a genome-scale metabolic model of an organism or community that the file does not name: 6 reactions and 5 genes.
The model file names no subsystems; reactions are grouped by the subsystem or pathway that their identifiers have in BiGG, VMH, KEGG or MetaCyc, so a group may be only a fragment of its pathway.

reaction | equation | compartment | EC | gene rule | PMID
Glycerate NAD oxidoreductase | NAD + Glycerate <=> NADH + H+ + Tartronate semialdehyde | cytosol | 1.1.1.60 | FSW8-bin-2_CDS_2208 or FSW8-bin-2_CDS_2208 | -
Glycerate NADP oxidoreductase | NADP + Glycerate <=> NADPH + H+ + Tartronate semialdehyde | cytosol | 1.1.1.60 | FSW8-bin-2_CDS_2208 or FSW8-bin-2_CDS_2208 | -
hydrogen-peroxide:hydrogen-peroxide oxidoreductase | 2 H2O2 => 2 H2O + O2 | cytosol | 1.11.1.21, 1.11.1.6 | FSW8-bin-2_CDS_1788 or FSW8-bin-2_CDS_1788 | -
10-Formyltetrahydrofolate amidohydrolase | H2O + 10-Formyltetrahydrofolate => Formate + H+ + Tetrahydrofolate | cytosol | 3.5.1.10 | FSW8-bin-2_CDS_2605 | -
glycine synthase | NAD + Glycine + Tetrahydrofolate <=> NADH + CO2 + NH3 + 5-10-Methylenetetrahydrofolate | cytosol | 1.4.4.2, 1.8.1.4, 2.1.2.10 | FSW8-bin-2_CDS_2502 | -
2 oxoglutarate glyoxylate succinaldehydetransferase decarboxylating | CO2 + 2-Hydroxy-3-oxoadipate <=> 2-Oxoglutarate + Glyoxalate + H+ | cytosol | 2.2.1.5 | FSW8-bin-2_CDS_1769 | -

Subsystem: Glyoxylate and dicarboxylate metabolism